One subsystem of 1655.52 (emmamglass/PATHGENN), a genome-scale metabolic model of Actinomyces naeslundii: 7 reactions and 7 genes.
The model file names no subsystems; reactions are grouped by the subsystem or pathway that their identifiers have in BiGG, VMH, KEGG or MetaCyc, so a group may be only a fragment of its pathway.
Gene identifiers with a prefix, such as ane:AN27039_1181, appear to be sequence matches in KEGG and can belong to other species.

reaction | equation | compartment | EC | gene rule | PMID
Hydorogen-peroxide:hydrogen-peroxide oxidoreductase | 2 3-Hydroxyanthranilate + 4 O2 → 2 O2- + Cinnavalininate + 2 H2O2 + 2 H+ | cytosol | 1.11.1.21, 1.11.1.6 | ane:AN27039_1181 or ane:AN27039_1182 | -
Indole Acetamide Hydrolase | Indole-3-acetamide + H2O → Indoleacetate + NH3 | cytosol | 3.5.1.4 | vei:Veis_0353 or lagg:B0E33_10030 | -
Arylformamidase | N-Formylkynurenine + H2O ⇌ L-Kynurenine + Formate + H+ | cytosol | 3.5.1.9 | boj:CBF45_12455 | -
Aryl-formylamine amidohydrolase | 5-Hydroxy-N-formylkynurenine + H2O ⇌ 5-Hydroxykynurenine + Formate + H+ | cytosol | 3.5.1.9 | boj:CBF45_12455 | -
N-Formylanthranilate amidohydrolase | Formylanthranilate + H2O ⇌ Anthranilate + Formate + H+ | cytosol | 3.5.1.9 | boj:CBF45_12455 | -
2-Oxoadipate Dehydrogenase Complex | NAD + CoA + 2-Oxoadipate ⇌ Glutaryl-CoA + NADH + CO2 | cytosol | 1.2.4.2, 1.8.1.4, 2.3.1.61 | ane:AN27039_1928 | -
2-Aminomuconate Aminohydrolase | o-Aminomuconate + H2O → 4-Oxalocrotonate + NH3 | cytosol | 3.5.99.5 | lem:LEN_2361 | -

Subsystem: Tryptophan metabolism